De Novo Triacylglycerol Biosynthesis TG(15:0/20:0/22:4(7Z,10Z,13Z,16Z)) (SMP0088992, PW090011)

Organism: Rattus norvegicus
Category: Metabolic

Description:
A triglyceride (TG, triacylglycerol, TAG, or triacylglyceride) is an ester derived from glycerol and three fatty acids. Triglycerides are the main constituents of body fat in humans and other animals, as well as vegetable fat. They are also present in the blood to enable the bidirectional transference of adipose fat and blood glucose from the liver, and are a major component of human skin oils (Wikipedia). De novo biosynthesis of triglycerides is also known as the phosphatidic acid pathway, and it is mainly associated with the liver and adipose tissue. All membrane-localized enzymes are coloured dark green in the image. First, dihydroxyacetone phosphate (or glycerone phosphate) from glycolysis is used by the cytosolic enzyme glycerol-3-phosphate dehydrogenase [NAD(+)] to synthesize sn-glycerol 3-phosphate. Second, the mitochondrial outer membrane enzyme glycerol-3-phosphate acyltransferase esterifies an acyl-group to the sn-1 position of sn-glycerol 3-phosphate to form 1-acyl-sn-glycerol 3-phosphate (lysophosphatidic acid or LPA). The next three steps are localized to the endoplasmic reticulum membrane. The enzyme 1-acyl-sn-glycerol-3-phosphate acyltransferase converts LPA into phosphatidic acid (1,2-diacyl-sn-glycerol 3-phosphate) by esterifying an acyl-group to the sn-2 position of the glycerol backbone. Next, magnesium-dependent phosphatidate phosphatase catalyzes the conversion of phosphatidic acid into diacylglycerol. Last, the enzyme diacylglycerol O-acyltransferase synthesizes triacylglycerol from diacylglycerol and a fatty acyl-CoA.

Proteins:
Glycerol-3-phosphate dehydrogenase [NAD(+)] (Gpd1l, D3ZAP9); Glycerol-3-phosphate acyltransferase 2, mitochondrial (Gpat2, D3ZI76); 1-acylglycerol-3-phosphate O-acyltransferase 1; Lipin 2; Diacylglycerol O-acyltransferase 1 (Dgat1, Q9ERM3)

Metabolites:
Adrenoyl-CoA; Coenzyme A; DG(15:0/20:0/0:0); Dihydroxyacetone phosphate; Eicosanoyl-CoA; Glycerol 3-phosphate; Hydrogen Ion; LPA(15:0/0:0); NAD; NADH; PA(15:0/20:0); Pentadecanoyl-CoA; Phosphate; TG(15:0/20:0/22:4(7Z,10Z,13Z,16Z)); Water

Reactions:
1. NADH + Dihydroxyacetone phosphate + Hydrogen Ion => NAD + Glycerol 3-phosphate; catalyst: Glycerol-3-phosphate dehydrogenase [NAD(+)], cytoplasmic (Gpd1l)
2. Pentadecanoyl-CoA + Glycerol 3-phosphate => Coenzyme A + LPA(15:0/0:0); catalyst: Glycerol-3-phosphate acyltransferase 2, mitochondrial (Gpat2)
3. Transport: LPA(15:0/0:0) [Mitochondrial Outer Membrane] => LPA(15:0/0:0) [Endoplasmic Reticulum Membrane]
4. Eicosanoyl-CoA + LPA(15:0/0:0) => Coenzyme A + PA(15:0/20:0); catalyst: 1-acylglycerol-3-phosphate O-acyltransferase 1
5. Water + PA(15:0/20:0) => Phosphate + DG(15:0/20:0/0:0); catalyst: Lipin 2
6. Adrenoyl-CoA + DG(15:0/20:0/0:0) => Coenzyme A + TG(15:0/20:0/22:4(7Z,10Z,13Z,16Z)); catalyst: Diacylglycerol O-acyltransferase (Dgat1)

Linked pathways:
Glycolysis via Dihydroxyacetone phosphate